Murein Recycling in an organism or community that the file does not name
Subsystem of SRR9274784.asm1 (Gibbons-Lab/2021_microbiome_course_data), a genome-scale metabolic model of an organism or community that the file does not name. It holds 22 reactions and 9 genes.
The model file names no subsystems; reactions are grouped by the subsystem or pathway that their identifiers have in BiGG, VMH, KEGG or MetaCyc, so a group may be only a fragment of its pathway.

1. D-alanine-D-alanine dipeptidase (ALAALAD), EC 3.4.13.22
   D-Alanyl-D-alanine + H2O -> 2 D-Alanine  (cytosol)
   Genes: k141_303_96

2. L-alanyl-gamma-L-glutamate peptidase (LALGP), EC 3.4.13.18
   L-alanine-L-glutamate + H2O -> L-Alanine + L-Glutamate  (cytosol)

3. Murein D,D-endopeptidase (murein3px4p) (periplasm) (MDDEP2pp)
   H2O + Two disacharide linked murein units, tripeptide crosslinked tetrapeptide (A2pm->D-ala) (middle of chain) -> Two linked disacharide tetrapeptide and tripeptide murein units (uncrosslinked, middle of chain)  (periplasm)

4. Murein lytic transglycosylase (murein4p3p) (periplasm) (MLTGY2pp)
   Two linked disacharide tetrapeptide and tripeptide murein units (uncrosslinked, middle of chain) -> N-Acetyl-D-glucosamine(anhydrous)N-Acetylmuramyl-tripeptide + N-Acetyl-D-glucosamine(anhydrous)N-Acetylmuramyl-tetrapeptide  (periplasm)

5. N-Acetyl-D-glucosamine(anhydrous)N-Acetylmuramyl-tripeptide amidase (periplasm) (AGM3PApp)
   N-Acetyl-D-glucosamine(anhydrous)N-Acetylmuramyl-tripeptide + H2O -> L-alanine-D-glutamate-meso-2,6-diaminoheptanedioate + N-Acetyl-D-glucosamine(anhydrous)N-Acetylmuramic acid  (periplasm)

6. Tripeptide (LalaDgluMdap) transport via ABC system (periplasm) (3PEPTabcpp)
   L-alanine-D-glutamate-meso-2,6-diaminoheptanedioate [periplasm] + ATP [cytosol] + H2O [cytosol] -> L-alanine-D-glutamate-meso-2,6-diaminoheptanedioate [cytosol] + ADP [cytosol] + H+ [cytosol] + Phosphate [cytosol]
   Genes: k141_358_100 or (k141_358_100 and k141_853_182) or (k141_306_34 and k141_358_100 and k141_358_62) or (k141_306_34 and k141_358_100 and k141_853_182) or (k141_306_34 and k141_853_179 and k141_853_182) or (k141_358_100 and k141_853_182 and k141_853_183)

7. UDP-N-acetylmuramate:L-alanyl-gamma-D-glutamyl-meso-diaminopimelate ligase (UM3PL)
   L-alanine-D-glutamate-meso-2,6-diaminoheptanedioate + ATP + UDP-N-acetylmuramate -> ADP + H+ + Phosphate + UDP-N-acetylmuramoyl-L-alanyl-D-gamma-glutamyl-meso-2,6-diaminopimelate  (cytosol)
   Genes: k141_107_34

8. GlcNAc-anhMurNAc transport in via proton symport (periplasm) (AGMt2pp)
   N-Acetyl-D-glucosamine(anhydrous)N-Acetylmuramic acid [periplasm] + H+ [periplasm] -> N-Acetyl-D-glucosamine(anhydrous)N-Acetylmuramic acid [cytosol] + H+ [cytosol]

9. N-Acetyl-D-glucosamine(anhydrous)N-Acetylmuramyl beta -1,4-N-acetylglucosaminidase (AGMH)
   N-Acetyl-D-glucosamine(anhydrous)N-Acetylmuramic acid + H2O -> N-Acetyl-D-glucosamine + 1,6-anhydrous-N-Acetylmuramate  (cytosol)
   Genes: k141_358_117

10. N-acetylglucosamine kinase (ACGAMK), EC 2.7.1.59
   N-Acetyl-D-glucosamine + ATP -> N-Acetyl-D-glucosamine 6-phosphate + ADP + H+  (cytosol)

11. 1,6-anhydrous-N-Acetylmuramate kinase (ANHMK)
   1,6-anhydrous-N-Acetylmuramate + ATP + H2O -> N-acetylmuramate 6-phosphate + ADP + H+  (cytosol)

12. GlcNAc-anhMurNAc tripeptide transport in via proton symport (periplasm) (AGM3Pt2pp)
   N-Acetyl-D-glucosamine(anhydrous)N-Acetylmuramyl-tripeptide [periplasm] + H+ [periplasm] -> N-Acetyl-D-glucosamine(anhydrous)N-Acetylmuramyl-tripeptide [cytosol] + H+ [cytosol]

13. N-Acetyl-D-glucosamine(anhydrous)N-Acetylmuramyl-tripeptide beta -1,4-N-acetylglucosaminidase (AGM3PH)
   N-Acetyl-D-glucosamine(anhydrous)N-Acetylmuramyl-tripeptide + H2O -> N-Acetyl-D-glucosamine + 1,6-anhydrous-N-Acetylmuramyl-tripeptide  (cytosol)
   Genes: k141_358_117

14. Anhydrous-N-Acetylmuramyl-tripeptide amidase (AM3PA)
   1,6-anhydrous-N-Acetylmuramyl-tripeptide + H2O -> L-alanine-D-glutamate-meso-2,6-diaminoheptanedioate + 1,6-anhydrous-N-Acetylmuramate  (cytosol)

15. N-Acetyl-D-glucosamine(anhydrous)N-Acetylmuramyl-tetrapeptide amidase (periplasm) (AGM4PApp)
   N-Acetyl-D-glucosamine(anhydrous)N-Acetylmuramyl-tetrapeptide + H2O -> L-alanine-D-glutamate-meso-2,6-diaminoheptanedioate-D-alanine + N-Acetyl-D-glucosamine(anhydrous)N-Acetylmuramic acid  (periplasm)

16. Tetrapeptide (LalaDgluMdapDala) transport via ABC system (periplasm) (4PEPTabcpp)
   L-alanine-D-glutamate-meso-2,6-diaminoheptanedioate-D-alanine [periplasm] + ATP [cytosol] + H2O [cytosol] -> L-alanine-D-glutamate-meso-2,6-diaminoheptanedioate-D-alanine [cytosol] + ADP [cytosol] + H+ [cytosol] + Phosphate [cytosol]
   Genes: k141_358_100 or (k141_358_100 and k141_853_182) or (k141_358_100 and k141_358_62 and k141_853_183) or (k141_358_100 and k141_853_182 and k141_853_183) or (k141_853_179 and k141_853_182 and k141_853_183)

17. UDP-N-acetylmuramate:L-alanyl-gamma-D-glutamyl-meso-diaminopimelate-D-alanine ligase (UM4PL)
   L-alanine-D-glutamate-meso-2,6-diaminoheptanedioate-D-alanine + ATP + UDP-N-acetylmuramate -> ADP + H+ + Phosphate + UDP-N-acetylmuramoyl-L-alanyl-D-gamma-glutamyl-meso-2,6-diaminopimelate-D-alanine  (cytosol)
   Genes: k141_107_34

18. UDP-N-acetylmuramoyl-L-alanyl-D-gamma-glutamyl-meso-2,6-diaminopimelate-D-alanine L,D-carboxypeptidase (UM4PCP)
   H2O + UDP-N-acetylmuramoyl-L-alanyl-D-gamma-glutamyl-meso-2,6-diaminopimelate-D-alanine -> D-Alanine + UDP-N-acetylmuramoyl-L-alanyl-D-gamma-glutamyl-meso-2,6-diaminopimelate  (cytosol)

19. GlcNAc-anhMurNAc tetrapeptide transport in via proton symport (periplasm) (AGM4Pt2pp)
   N-Acetyl-D-glucosamine(anhydrous)N-Acetylmuramyl-tetrapeptide [periplasm] + H+ [periplasm] -> N-Acetyl-D-glucosamine(anhydrous)N-Acetylmuramyl-tetrapeptide [cytosol] + H+ [cytosol]

20. N-Acetyl-D-glucosamine(anhydrous)N-Acetylmuramyl-tetrapeptide beta -1,4-N-acetylglucosaminidase (AGM4PH)
   N-Acetyl-D-glucosamine(anhydrous)N-Acetylmuramyl-tetrapeptide + H2O -> N-Acetyl-D-glucosamine + 1,6-anhydrous-N-Acetylmuramyl-tetrapeptide  (cytosol)
   Genes: k141_358_117

21. Anhydrous-N-Acetylmuramyl-tetrapeptide amidase (AM4PA)
   1,6-anhydrous-N-Acetylmuramyl-tetrapeptide + H2O -> L-alanine-D-glutamate-meso-2,6-diaminoheptanedioate-D-alanine + 1,6-anhydrous-N-Acetylmuramate  (cytosol)

22. Murein L,D-endopeptidase (murein5px3p) (periplasm) (MLDEP2pp)
   H2O + Two disacharide linked murein units, pentapeptide corsslinked tripeptide (A2pm->A2pm) (middle of chain) -> Two linked disacharide pentapeptide and tripeptide murein units (uncrosslinked, middle of chain)  (periplasm)